EMBL GEMs Prevotella brevis ATCC 19188: Nucleotide Metabolism
Organism: Prevotella brevis ATCC 19188
4 reactions and 4 genes.
The model file names no subsystems; reactions are grouped by the subsystem or pathway that their identifiers have in BiGG, VMH, KEGG or MetaCyc, so a group may be only a fragment of its pathway.

1. Adenylate kinase (Inorganic triphosphate) (ADK2), EC 2.7.4.3
   AMP + Inorganic triphosphate <=> ADP + Diphosphate  (cytosol)
   Genes: WP_027449929.1

2. CMP deaminase (CMPDAi), EC 3.5.4.12
   CMP + H+ + H2O => Ammonium + UMP  (cytosol)
   Genes: WP_027450159.1

3. CTP synthase  NH3 (CTPS1), EC 6.3.4.2
   ATP + Ammonium + UTP => ADP + CTP + 2 H+ + Phosphate  (cytosol)
   Genes: WP_027454407.1

4. 5-Methylcytosine aminohydrolase (MCSNAH), EC 3.5.4.1
   H+ + H2O + 5-Methylcytosine <=> Ammonium + Thymine  (cytosol)
   Genes: WP_027449031.1

Genes: WP_027449929.1, WP_027450159.1, WP_027454407.1, WP_027449031.1